Biosynthesis of secondary metabolites - Weeksella virosa (part 2 of 2)
KEGG pathway wvi01110
Organism: Weeksella virosa (Prokaryotes > Bacteria > Bacteroidota > Weeksella)
The steps and any description are KEGG's general ones. This genome's genes are matched to them by orthology.

[Further reactions]
cis-Aconitate <=> Isocitrate. Isocitrate <=> cis-Aconitate + H2O (R01900, EC 4.2.1.3). Catalysed by aconitate hydratase: Weevi_0380, Weevi_1255.
ADP-glucose <=> Amylose. ADP-glucose + Amylose <=> ADP + Amylose (R02421, EC 2.4.1.21). Catalysed by starch synthase: Weevi_0981.
Chorismate <=> Prephenate (R01715, EC 5.4.99.5). Catalysed by chorismate mutase: Weevi_1317.
Phenylpyruvate <=> L-Phenylalanine. L-Phenylalanine + 2-Oxoglutarate <=> Phenylpyruvate + L-Glutamate (R00694, EC 2.6.1.1). Catalysed by aspartate aminotransferase: Weevi_1216, Weevi_1692.
trans,trans-Farnesyl diphosphate <=> di-trans,poly-cis-Undecaprenyl diphosphate. trans,trans-Farnesyl diphosphate + 8 Isopentenyl diphosphate <=> di-trans,poly-cis-Undecaprenyl diphosphate + 8 Diphosphate (R06447, EC 2.5.1.31). Catalysed by undecaprenyl diphosphate synthase: Weevi_1108.
trans,trans-Farnesyl diphosphate <=> all-trans-Octaprenyl diphosphate. trans,trans-Farnesyl diphosphate + 5 Isopentenyl diphosphate <=> all-trans-Octaprenyl diphosphate + 5 Diphosphate (R09248, EC 2.5.1.90). Catalysed by octaprenyl-diphosphate synthase: Weevi_1922.
Acyl-carrier protein + Malonyl-CoA <=> Malonyl-[acyl-carrier protein]. Malonyl-CoA + Acyl-carrier protein <=> CoA + Malonyl-[acyl-carrier protein] (R01626, EC 2.3.1.39). Catalysed by [acyl-carrier-protein] S-malonyltransferase: Weevi_1976.
Acetyl-CoA <=> Malonyl-CoA. ATP + Acetyl-CoA + HCO3- <=> ADP + Orthophosphate + Malonyl-CoA (R00742, EC 6.4.1.2). Catalysed by acetyl-CoA carboxylase, biotin carboxylase subunit: Weevi_1452; acetyl-CoA carboxylase carboxyl transferase subunit alpha: Weevi_1939; acetyl-CoA carboxylase carboxyl transferase subunit beta: Weevi_0669; acetyl-CoA carboxylase biotin carboxyl carrier protein: Weevi_1451.
Acetaldehyde <=> Acetate. Acetaldehyde + NAD+ + H2O <=> Acetate + NADH + H+ (R00710, EC 1.2.1.3). Catalysed by aldehyde dehydrogenase (NAD+): Weevi_0196.
Acetate <=> Acetyl-CoA. ATP + Acetate + CoA <=> AMP + Diphosphate + Acetyl-CoA (R00235, EC 6.2.1.1). Catalysed by acetyl-CoA synthetase: Weevi_1470.
Propanoyl-CoA + Acetyl-CoA <=> 2-Methylacetoacetyl-CoA. Propanoyl-CoA + Acetyl-CoA <=> CoA + 2-Methylacetoacetyl-CoA (R00927, EC 2.3.1.16). Catalysed by acetyl-CoA acyltransferase: Weevi_0399.
Acetaldehyde <=> Acetate. Acetaldehyde + NADP+ + H2O <=> Acetate + NADPH + H+ (R00711, EC 1.2.1.-). Catalysed by aldehyde dehydrogenase: Weevi_R0033.
Malonyl-CoA <=> Dodecanoyl-[acyl-carrier protein]. Malonyl-CoA + Acetyl-CoA <=> Dodecanoyl-[acyl-carrier protein] (R11671). Catalysed by 3-oxoacyl-[acyl-carrier protein] reductase: Weevi_0015, Weevi_1549; enoyl-[acyl-carrier protein] reductase I: Weevi_0442; [acyl-carrier-protein] S-malonyltransferase: Weevi_1976.
L-Aspartate <=> Oxaloacetate. L-Aspartate + 2-Oxoglutarate <=> Oxaloacetate + L-Glutamate (R00355, EC 2.6.1.1). Catalysed by aspartate aminotransferase: Weevi_1216, Weevi_1692.
Oxaloacetate <=> Phosphoenolpyruvate. ATP + Oxaloacetate <=> ADP + Phosphoenolpyruvate + CO2 (R00341, EC 4.1.1.49). Catalysed by phosphoenolpyruvate carboxykinase (ATP): Weevi_1073.
Pyruvate <=> Phosphoenolpyruvate. ATP + Pyruvate <=> ADP + Phosphoenolpyruvate (R00200, EC 2.7.1.40). Catalysed by pyruvate kinase: Weevi_1068.
Pyruvate <=> Acetyl-CoA. Pyruvate + CoA + NAD+ <=> Acetyl-CoA + CO2 + NADH + H+ (R00209, EC 1.2.1.104). Catalysed by pyruvate dehydrogenase E1 component subunit alpha: Weevi_1492; pyruvate dehydrogenase E1 component subunit beta: Weevi_0968; dihydrolipoyl dehydrogenase: Weevi_1637, Weevi_1659; pyruvate dehydrogenase E2 component (dihydrolipoyllysine-residue acetyltransferase): Weevi_1493.
L-Tyrosine <=> 3-(4-Hydroxyphenyl)pyruvate. L-Tyrosine + 2-Oxoglutarate <=> 3-(4-Hydroxyphenyl)pyruvate + L-Glutamate (R00734, EC 2.6.1.1). Catalysed by aspartate aminotransferase: Weevi_1216, Weevi_1692.
Dimethylallyl diphosphate <=> tRNA containing 6-isopentenyladenosine. Dimethylallyl diphosphate + tRNA adenine <=> Diphosphate + tRNA containing 6-isopentenyladenosine (R01122, EC 2.5.1.75). Catalysed by tRNA dimethylallyltransferase: Weevi_2031.
2-Oxoglutarate <=> Succinyl-CoA. 2-Oxoglutarate + CoA + NAD+ <=> Succinyl-CoA + CO2 + NADH + H+ (R08549, EC 1.2.1.105). Catalysed by 2-oxoglutarate dehydrogenase E1 component: Weevi_0481; dihydrolipoyl dehydrogenase: Weevi_1637, Weevi_1659; 2-oxoglutarate dehydrogenase E2 component (dihydrolipoamide succinyltransferase): Weevi_0480, Weevi_0717.
N-Acetyl-L-glutamate <=> N-Acetyl-L-glutamate 5-phosphate. ATP + N-Acetyl-L-glutamate <=> ADP + N-Acetyl-L-glutamate 5-phosphate (R02649, EC 2.7.2.8). Catalysed by acetylglutamate kinase: Weevi_0306.
Uroporphyrinogen I <=> Coproporphyrinogen I. Uroporphyrinogen I <=> Coproporphyrinogen I + 4 CO2 (R04972, EC 4.1.1.37). Catalysed by uroporphyrinogen decarboxylase: Weevi_0432.
3-Phospho-D-glycerate <=> 3-Phospho-D-glyceroyl phosphate. ATP + 3-Phospho-D-glycerate <=> ADP + 3-Phospho-D-glyceroyl phosphate (R01512, EC 2.7.2.3). Catalysed by phosphoglycerate kinase: Weevi_1018.
3-Phospho-D-glycerate <=> 3-Phosphonooxypyruvate. 3-Phospho-D-glycerate + NAD+ <=> 3-Phosphonooxypyruvate + NADH + H+ (R01513, EC 1.1.1.95). Catalysed by D-3-phosphoglycerate dehydrogenase / 2-oxoglutarate reductase: Weevi_0416, Weevi_1011.
L-Serine <=> Pyruvate. L-Serine <=> Pyruvate + Ammonia (R00220, EC 4.3.1.17, 4.3.1.19). Catalysed by L-serine dehydratase: Weevi_1731; threonine dehydratase: Weevi_0075.
O-Phospho-L-serine <=> 3-Phosphonooxypyruvate. O-Phospho-L-serine + 2-Oxoglutarate <=> 3-Phosphonooxypyruvate + L-Glutamate (R04173, EC 2.6.1.52). Catalysed by phosphoserine aminotransferase: Weevi_0417.
L-Serine <=> L-Cysteine. L-Serine + Hydrogen sulfide <=> L-Cysteine + H2O (R00891, EC 4.2.1.22). Catalysed by cystathionine beta-synthase: Weevi_0419, Weevi_1710.
L-Serine <=> L-Cystathionine. L-Serine + L-Homocysteine <=> L-Cystathionine + H2O (R01290, EC 4.2.1.22). Catalysed by cystathionine beta-synthase: Weevi_0419, Weevi_1710.
L-Cystathionine <=> L-Homocysteine. L-Cystathionine + H2O <=> L-Homocysteine + Ammonia + Pyruvate (R01286, EC 4.4.1.13). Catalysed by cysteine-S-conjugate beta-lyase: Weevi_1152.
2-Oxo-5-methylthiopentanoic acid <=> Homomethionine. 2-Oxo-5-methylthiopentanoic acid + L-Amino acid <=> Homomethionine + 2-Oxo acid (R08622, EC 2.6.1.-). Catalysed by branched-chain amino acid aminotransferase: Weevi_0070, Weevi_1505, Weevi_1645.
2-Phospho-D-glycerate <=> Phosphoenolpyruvate. 2-Phospho-D-glycerate <=> Phosphoenolpyruvate + H2O (R00658, EC 4.2.1.11). Catalysed by enolase 1/2/3: Weevi_1513.
2-Phospho-D-glycerate <=> 3-Phospho-D-glycerate (R01518, EC 5.4.2.12). Catalysed by 2,3-bisphosphoglycerate-independent phosphoglycerate mutase: Weevi_0633.
Ammonia <=> L-Glutamine. L-Glutamine + H2O <=> L-Glutamate + Ammonia (R00256, EC 3.5.1.2, 6.3.5.5). Catalysed by glutaminase: Weevi_2101; carbamoyl-phosphate synthase large subunit: Weevi_0299; carbamoyl-phosphate synthase small subunit: Weevi_0300.
L-Proline <=> (S)-1-Pyrroline-5-carboxylate. L-Proline + Quinone <=> (S)-1-Pyrroline-5-carboxylate + Hydroquinone (R01253, EC 1.5.5.2). Catalysed by proline dehydrogenase: Weevi_0393.
Links D-Glyceraldehyde and D-Glycerate. D-Glyceraldehyde + NAD+ + H2O <=> D-Glycerate + NADH + H+ (R01752, EC 1.2.1.3). Catalysed by aldehyde dehydrogenase (NAD+): Weevi_0196.
CDP-diacylglycerol <=> Phosphatidylserine. CDP-diacylglycerol + L-Serine <=> CMP + Phosphatidylserine (R01800, EC 2.7.8.8). Catalysed by CDP-diacylglycerol---serine O-phosphatidyltransferase: Weevi_0179.
Phosphatidylserine <=> Phosphatidylethanolamine. Phosphatidylserine <=> Phosphatidylethanolamine + CO2 (R02055, EC 4.1.1.65). Catalysed by phosphatidylserine decarboxylase: Weevi_0538.
Phosphatidate <=> CDP-diacylglycerol. CTP + Phosphatidate <=> Diphosphate + CDP-diacylglycerol (R01799, EC 2.7.7.41). Catalysed by phosphatidate cytidylyltransferase: Weevi_0537.
Phosphatidate <=> 1-Acyl-sn-glycerol 3-phosphate. Phosphatidate + CoA <=> 1-Acyl-sn-glycerol 3-phosphate + Acyl-CoA (R02241, EC 2.3.1.51). Catalysed by 1-acyl-sn-glycerol-3-phosphate acyltransferase: Weevi_0220, Weevi_0850.
ADP <=> ATP. ATP + NDP <=> ADP + Nucleoside triphosphate (R00331, EC 2.7.4.6). Catalysed by nucleoside-diphosphate kinase: Weevi_0643.
L-Ornithine <=> L-Glutamate 5-semialdehyde. L-Ornithine + 2-Oxoglutarate <=> L-Glutamate 5-semialdehyde + L-Glutamate (R00667, EC 2.6.1.13). Catalysed by ornithine--oxo-acid transaminase: Weevi_2065.
N-Acetyl-L-glutamate 5-semialdehyde <=> N-Acetyl-L-glutamate 5-phosphate. N-Acetyl-L-glutamate 5-semialdehyde + Orthophosphate + NADP+ <=> N-Acetyl-L-glutamate 5-phosphate + NADPH + H+ (R03443, EC 1.2.1.38). Catalysed by N-acetyl-gamma-glutamyl-phosphate reductase: Weevi_0302.
sn-Glycerol 3-phosphate <=> Glycerone phosphate. sn-Glycerol 3-phosphate + NAD+ <=> Glycerone phosphate + NADH + H+ (R00842, EC 1.1.1.94). Catalysed by glycerol-3-phosphate dehydrogenase (NAD(P)+): Weevi_1144.
sn-Glycerol 3-phosphate <=> Glycerone phosphate. sn-Glycerol 3-phosphate + NADP+ <=> Glycerone phosphate + NADPH + H+ (R00844, EC 1.1.1.94). Catalysed by glycerol-3-phosphate dehydrogenase (NAD(P)+): Weevi_1144.
D-Ribulose 5-phosphate <=> D-Xylulose 5-phosphate (R01529, EC 5.1.3.1). Catalysed by ribulose-phosphate 3-epimerase: Weevi_1126.
2-Polyprenyl-6-methoxy-1,4-benzoquinone <=> 2-Polyprenyl-3-methyl-6-methoxy-1,4-benzoquinone. 2-Polyprenyl-6-methoxy-1,4-benzoquinone + S-Adenosyl-L-methionine <=> 2-Polyprenyl-3-methyl-6-methoxy-1,4-benzoquinone + S-Adenosyl-L-homocysteine (R08774). Catalysed by demethylmenaquinone methyltransferase / 2-methoxy-6-polyprenyl-1,4-benzoquinol methylase: Weevi_1788.
D-Fructose 6-phosphate <=> D-Fructose 1,6-bisphosphate. ATP + D-Fructose 6-phosphate <=> ADP + D-Fructose 1,6-bisphosphate (R00756, EC 2.7.1.11). Catalysed by 6-phosphofructokinase 1: Weevi_1531.
D-Fructose 1,6-bisphosphate <=> Glycerone phosphate + D-Glyceraldehyde 3-phosphate (R01068, EC 4.1.2.13). Catalysed by fructose-bisphosphate aldolase, class II: Weevi_0668.
D-Glyceraldehyde 3-phosphate <=> Glycerone phosphate (R01015, EC 5.3.1.1). Catalysed by triosephosphate isomerase (TIM): Weevi_1499.
D-Glyceraldehyde 3-phosphate <=> 3-Phospho-D-glyceroyl phosphate. D-Glyceraldehyde 3-phosphate + Orthophosphate + NAD+ <=> 3-Phospho-D-glyceroyl phosphate + NADH + H+ (R01061, EC 1.2.1.12). Catalysed by glyceraldehyde 3-phosphate dehydrogenase (phosphorylating): Weevi_1166, Weevi_1530.
D-Glyceraldehyde 3-phosphate + D-Fructose 6-phosphate <=> D-Erythrose 4-phosphate + D-Xylulose 5-phosphate. D-Fructose 6-phosphate + D-Glyceraldehyde 3-phosphate <=> D-Erythrose 4-phosphate + D-Xylulose 5-phosphate (R01067, EC 2.2.1.1). Catalysed by transketolase: Weevi_0544, Weevi_0546.
D-Glyceraldehyde 3-phosphate + Sedoheptulose 7-phosphate <=> D-Xylulose 5-phosphate + D-Ribose 5-phosphate. Sedoheptulose 7-phosphate + D-Glyceraldehyde 3-phosphate <=> D-Ribose 5-phosphate + D-Xylulose 5-phosphate (R01641, EC 2.2.1.1). Catalysed by transketolase: Weevi_0544, Weevi_0546.
D-Ribose 5-phosphate <=> 5-Phospho-alpha-D-ribose 1-diphosphate. ATP + D-Ribose 5-phosphate <=> AMP + 5-Phospho-alpha-D-ribose 1-diphosphate (R01049, EC 2.7.6.1). Catalysed by ribose-phosphate pyrophosphokinase: Weevi_0881.
D-Ribose 5-phosphate <=> D-Ribulose 5-phosphate (R01056, EC 5.3.1.6). Catalysed by ribose 5-phosphate isomerase B: Weevi_1017.
D-Glyceraldehyde 3-phosphate + Sedoheptulose 7-phosphate <=> D-Erythrose 4-phosphate + D-Fructose 6-phosphate. Sedoheptulose 7-phosphate + D-Glyceraldehyde 3-phosphate <=> D-Erythrose 4-phosphate + D-Fructose 6-phosphate (R08575, EC 2.2.1.2). Catalysed by transaldolase: Weevi_1653.
D-Fructose 6-phosphate <=> D-Fructose 1,6-bisphosphate. D-Fructose 1,6-bisphosphate + H2O <=> D-Fructose 6-phosphate + Orthophosphate (R00762, EC 3.1.3.11). Catalysed by fructose-1,6-bisphosphatase I: Weevi_1139.
2-Oxoadipate <=> Glutaryl-CoA. 2-Oxoadipate + CoA + NAD+ <=> Glutaryl-CoA + CO2 + NADH + H+ (R01933, EC 1.2.1.-). Catalysed by dihydrolipoyl dehydrogenase: Weevi_1637, Weevi_1659; 2-oxoglutarate dehydrogenase E2 component (dihydrolipoamide succinyltransferase): Weevi_0480, Weevi_0717.
Glutaryl-CoA <=> Crotonoyl-CoA. Glutaryl-CoA + Electron-transferring flavoprotein <=> Crotonoyl-CoA + Reduced electron-transferring flavoprotein + CO2 (R02488, EC 1.3.8.6). Catalysed by glutaryl-CoA dehydrogenase: Weevi_0197, Weevi_2015.
Indole <=> L-Tryptophan. L-Serine + Indole <=> L-Tryptophan + H2O (R00674, EC 4.2.1.20). Catalysed by tryptophan synthase alpha chain: Weevi_1093; tryptophan synthase beta chain: Weevi_0933.
L-Arginine <=> Agmatine. L-Arginine <=> Agmatine + CO2 (R00566, EC 4.1.1.19). Catalysed by arginine decarboxylase: Weevi_2099.
Agmatine <=> N-Carbamoylputrescine. Agmatine + H2O <=> N-Carbamoylputrescine + Ammonia (R01416, EC 3.5.3.12). Catalysed by agmatine deiminase: Weevi_1785.
Isocitrate <=> Oxalosuccinate. Isocitrate + NADP+ <=> Oxalosuccinate + NADPH + H+ (R01899, EC 1.1.1.42). Catalysed by isocitrate dehydrogenase: Weevi_1186.
Oxalosuccinate <=> 2-Oxoglutarate. Oxalosuccinate <=> 2-Oxoglutarate + CO2 (R00268, EC 1.1.1.42). Catalysed by isocitrate dehydrogenase: Weevi_1186.
(S)-Malate <=> Oxaloacetate. (S)-Malate + Quinone <=> Oxaloacetate + Hydroquinone (R00361, EC 1.1.5.4). Catalysed by malate dehydrogenase (quinone): Weevi_0563.
(S)-Malate <=> Fumarate. (S)-Malate <=> Fumarate + H2O (R01082, EC 4.2.1.2). Catalysed by fumarate hydratase, class II: Weevi_1868.
D-Glucose 1-phosphate <=> alpha-D-Glucose 6-phosphate (R00959, EC 5.4.2.2). Catalysed by phosphoglucomutase: Weevi_0576.
alpha-D-Glucose 6-phosphate <=> beta-D-Glucose 6-phosphate (R02739, EC 5.3.1.9). Catalysed by glucose-6-phosphate isomerase: Weevi_0849.
alpha-D-Glucose 6-phosphate <=> beta-D-Fructose 6-phosphate (R02740, EC 5.3.1.9). Catalysed by glucose-6-phosphate isomerase: Weevi_0849.
alpha-D-Glucose 6-phosphate <=> D-Fructose 6-phosphate (R13199, EC 5.3.1.9). Catalysed by glucose-6-phosphate isomerase: Weevi_0849.
D-Glucose 1-phosphate <=> D-Glucose 6-phosphate (R08639, EC 5.4.2.2). Catalysed by phosphoglucomutase: Weevi_0576.
D-Glucose 6-phosphate <=> D-Fructose 6-phosphate (R00771, EC 5.3.1.9). Catalysed by glucose-6-phosphate isomerase: Weevi_0849.
Succinate <=> Succinyl-CoA. ATP + Succinate + CoA <=> ADP + Orthophosphate + Succinyl-CoA (R00405, EC 6.2.1.5). Catalysed by succinyl-CoA synthetase alpha subunit: Weevi_0496; succinyl-CoA synthetase beta subunit: Weevi_0675.
Succinate <=> Fumarate. Quinone + Succinate <=> Hydroquinone + Fumarate (R02164, EC 1.3.5.1). Catalysed by succinate dehydrogenase flavoprotein subunit: Weevi_0470; succinate dehydrogenase iron-sulfur subunit: Weevi_0469; succinate dehydrogenase cytochrome b subunit: Weevi_0471.
Succinate <=> Succinyl-CoA. Succinyl-CoA + Acetate <=> Acetyl-CoA + Succinate (R10343, EC 2.8.3.18). Catalysed by succinyl-CoA:acetate CoA-transferase: Weevi_0491.
L-Threonine <=> 2-Oxobutanoate. L-Threonine <=> 2-Oxobutanoate + Ammonia (R00996, EC 4.3.1.19). Catalysed by threonine dehydratase: Weevi_0075.
Fe-coproporphyrin III <=> Coproporphyrin III. Fe-coproporphyrin III + 2 H+ <=> Coproporphyrin III + Fe2+ (R11329, EC 4.99.1.9). Catalysed by protoporphyrin/coproporphyrin ferrochelatase: Weevi_0425.
Aminofructose 6-phosphate <=> Iminoerythrose 4-phosphate. Aminofructose 6-phosphate + D-Ribose 5-phosphate <=> Iminoerythrose 4-phosphate + Sedoheptulose 7-phosphate (R06590, EC 2.2.1.1). Catalysed by transketolase: Weevi_0544, Weevi_0546.
AMP <=> ADP. ATP + AMP <=> 2 ADP (R00127, EC 2.7.4.3). Catalysed by adenylate kinase: Weevi_1361.
IMP <=> 1-(5'-Phosphoribosyl)-5-formamido-4-imidazolecarboxamide. IMP + H2O <=> 1-(5'-Phosphoribosyl)-5-formamido-4-imidazolecarboxamide (R01127, EC 3.5.4.10). Catalysed by phosphoribosylaminoimidazolecarboxamide formyltransferase / IMP cyclohydrolase: Weevi_1535.
IMP <=> Xanthosine 5'-phosphate. IMP + NAD+ + H2O <=> Xanthosine 5'-phosphate + NADH + H+ (R01130, EC 1.1.1.205). Catalysed by IMP dehydrogenase: Weevi_1416.
Xanthosine 5'-phosphate <=> Xanthine. Xanthosine 5'-phosphate + Diphosphate <=> Xanthine + 5-Phospho-alpha-D-ribose 1-diphosphate (R02142, EC 2.4.2.8). Catalysed by hypoxanthine phosphoribosyltransferase: Weevi_1360.
Xanthosine 5'-phosphate <=> Xanthosine. Xanthosine 5'-phosphate + H2O <=> Xanthosine + Orthophosphate (R02719, EC 3.1.3.5). Catalysed by 5'-nucleotidase: Weevi_0839, Weevi_2014; 5'/3'-nucleotidase: Weevi_1349.
Xanthosine <=> Xanthine. Xanthosine + Orthophosphate <=> Xanthine + alpha-D-Ribose 1-phosphate (R02297, EC 2.4.2.1). Catalysed by purine-nucleoside phosphorylase: Weevi_1696.
L-Asparagine <=> L-Aspartate. L-Asparagine + H2O <=> L-Aspartate + Ammonia (R00485, EC 3.5.1.1). Catalysed by L-asparaginase: Weevi_0293.
N-Acetylornithine <=> L-Ornithine. N-Acetylornithine + H2O <=> Acetate + L-Ornithine (R00669, EC 3.5.1.16). Catalysed by acetylornithine deacetylase: Weevi_0307.
5-Phosphoribosylamine <=> 5-Phospho-alpha-D-ribose 1-diphosphate. 5-Phosphoribosylamine + Diphosphate + L-Glutamate <=> L-Glutamine + 5-Phospho-alpha-D-ribose 1-diphosphate + H2O (R01072, EC 2.4.2.14). Catalysed by amidophosphoribosyltransferase: Weevi_1618.
L-Leucine <=> 4-Methyl-2-oxopentanoate. L-Leucine + 2-Oxoglutarate <=> 4-Methyl-2-oxopentanoate + L-Glutamate (R01090, EC 2.6.1.42). Catalysed by branched-chain amino acid aminotransferase: Weevi_0070, Weevi_1505, Weevi_1645.
N-Acetylornithine <=> N-Acetyl-L-glutamate 5-semialdehyde. N-Acetylornithine + 2-Oxoglutarate <=> N-Acetyl-L-glutamate 5-semialdehyde + L-Glutamate (R02283, EC 2.6.1.11). Catalysed by acetylornithine/N-succinyldiaminopimelate aminotransferase: Weevi_0301, Weevi_2085.
(S)-3-Hydroxybutanoyl-CoA <=> Crotonoyl-CoA. (S)-3-Hydroxybutanoyl-CoA <=> Crotonoyl-CoA + H2O (R03026, EC 4.2.1.150). Catalysed by short-chain-enoyl-CoA hydratase: Weevi_0926.
5-Phosphoribosylamine <=> 5'-Phosphoribosylglycinamide. ATP + 5-Phosphoribosylamine + Glycine <=> ADP + Orthophosphate + 5'-Phosphoribosylglycinamide (R04144, EC 6.3.4.13). Catalysed by phosphoribosylamine---glycine ligase: Weevi_1536.
5'-Phosphoribosylglycinamide <=> 5'-Phosphoribosyl-N-formylglycinamide. 10-Formyltetrahydrofolate + 5'-Phosphoribosylglycinamide <=> Tetrahydrofolate + 5'-Phosphoribosyl-N-formylglycinamide (R04325, EC 2.1.2.2). Catalysed by phosphoribosylglycinamide formyltransferase 1: Weevi_0479, Weevi_1534.
5'-Phosphoribosyl-N-formylglycinamide <=> 2-(Formamido)-N1-(5'-phosphoribosyl)acetamidine. ATP + 5'-Phosphoribosyl-N-formylglycinamide + L-Glutamine + H2O <=> ADP + Orthophosphate + 2-(Formamido)-N1-(5'-phosphoribosyl)acetamidine + L-Glutamate (R04463, EC 6.3.5.3). Catalysed by phosphoribosylformylglycinamidine synthase: Weevi_1616.
2-(Formamido)-N1-(5'-phosphoribosyl)acetamidine <=> Aminoimidazole ribotide. ATP + 2-(Formamido)-N1-(5'-phosphoribosyl)acetamidine <=> ADP + Orthophosphate + Aminoimidazole ribotide (R04208, EC 6.3.3.1). Catalysed by phosphoribosylformylglycinamidine cyclo-ligase: Weevi_1619.
Aminoimidazole ribotide <=> 5-Carboxyamino-1-(5-phospho-D-ribosyl)imidazole. ATP + Aminoimidazole ribotide + HCO3- <=> ADP + Orthophosphate + 5-Carboxyamino-1-(5-phospho-D-ribosyl)imidazole (R07404, EC 6.3.4.18). Catalysed by 5-(carboxyamino)imidazole ribonucleotide synthase: Weevi_0742.
5-Carboxyamino-1-(5-phospho-D-ribosyl)imidazole <=> 1-(5-Phospho-D-ribosyl)-5-amino-4-imidazolecarboxylate (R07405, EC 5.4.99.18). Catalysed by 5-(carboxyamino)imidazole ribonucleotide mutase: Weevi_0743.
1-(5-Phospho-D-ribosyl)-5-amino-4-imidazolecarboxylate <=> 1-(5'-Phosphoribosyl)-5-amino-4-(N-succinocarboxamide)-imidazole. ATP + 1-(5-Phospho-D-ribosyl)-5-amino-4-imidazolecarboxylate + L-Aspartate <=> ADP + Orthophosphate + 1-(5'-Phosphoribosyl)-5-amino-4-(N-succinocarboxamide)-imidazole (R04591, EC 6.3.2.6). Catalysed by phosphoribosylaminoimidazole-succinocarboxamide synthase: Weevi_1617.
1-(5'-Phosphoribosyl)-5-amino-4-(N-succinocarboxamide)-imidazole <=> 1-(5'-Phosphoribosyl)-5-amino-4-imidazolecarboxamide. 1-(5'-Phosphoribosyl)-5-amino-4-(N-succinocarboxamide)-imidazole <=> Fumarate + 1-(5'-Phosphoribosyl)-5-amino-4-imidazolecarboxamide (R04559, EC 4.3.2.2). Catalysed by adenylosuccinate lyase: Weevi_0027.
1-(5'-Phosphoribosyl)-5-amino-4-imidazolecarboxamide <=> 1-(5'-Phosphoribosyl)-5-formamido-4-imidazolecarboxamide. 10-Formyltetrahydrofolate + 1-(5'-Phosphoribosyl)-5-amino-4-imidazolecarboxamide <=> Tetrahydrofolate + 1-(5'-Phosphoribosyl)-5-formamido-4-imidazolecarboxamide (R04560, EC 2.1.2.3). Catalysed by phosphoribosylaminoimidazolecarboxamide formyltransferase / IMP cyclohydrolase: Weevi_1535.
2-Octaprenyl-6-methoxy-1,4-benzoquinone <=> 2-Octaprenyl-3-methyl-6-methoxy-1,4-benzoquinone. 2-Octaprenyl-6-methoxy-1,4-benzoquinone + S-Adenosyl-L-methionine <=> 2-Octaprenyl-3-methyl-6-methoxy-1,4-benzoquinone + S-Adenosyl-L-homocysteine (R04990). Catalysed by demethylmenaquinone methyltransferase / 2-methoxy-6-polyprenyl-1,4-benzoquinol methylase: Weevi_1788.
Enzyme N6-(dihydrolipoyl)lysine + NAD+ <=> Enzyme N6-(lipoyl)lysine + NADH + H+ (R07618, EC 1.8.1.4). Catalysed by dihydrolipoyl dehydrogenase: Weevi_1637, Weevi_1659.

[Other genes on the map]
Weevi_1784: N-carbamoylputrescine amidase [K12251; EC 3.5.1.53]

[Modules complete in this genome]
Valine/isoleucine biosynthesis, pyruvate => valine / 2-oxobutanoate => isoleucine (M00019)
Cysteine biosynthesis, serine => cysteine (M00021)
Tryptophan biosynthesis, chorismate => tryptophan (M00023)
C10-C20 isoprenoid biosynthesis, bacteria (M00364)
Heme biosynthesis, plants and bacteria, glutamate => heme (M00121)
dTDP-L-Rha biosynthesis, Glc-1P => dTDP-L-Rha (M00793)

[Related pathways]
Glycolysis / Gluconeogenesis; Citrate cycle (TCA cycle); Pentose phosphate pathway; Ascorbate and aldarate metabolism; Ubiquinone and other terpenoid-quinone biosynthesis; Arginine biosynthesis; Purine metabolism; Alanine, aspartate and glutamate metabolism; Glycine, serine and threonine metabolism; Monobactam biosynthesis; Cysteine and methionine metabolism; Valine, leucine and isoleucine degradation; Valine, leucine and isoleucine biosynthesis; Lysine biosynthesis; Histidine metabolism; Tryptophan metabolism; Phenylalanine, tyrosine and tryptophan biosynthesis; Cyanoamino acid metabolism; Starch and sucrose metabolism; Streptomycin biosynthesis; Polyketide sugar unit biosynthesis; Acarbose and validamycin biosynthesis; Glycerophospholipid metabolism; alpha-Linolenic acid metabolism; Glyoxylate and dicarboxylate metabolism; Butanoate metabolism; Riboflavin metabolism; Pantothenate and CoA biosynthesis; Porphyrin metabolism; Terpenoid backbone biosynthesis
